Biosynthesis of amino acids - Mesoflavibacter sp. HG96
KEGG pathway mesq01230
Organism: Mesoflavibacter sp. HG96 (Prokaryotes > Bacteria > Bacteroidota > Mesoflavibacter)
Projected from a reference pathway through KEGG orthologs, so not all of it need apply to this organism.
Only part of this genome's gene assignments is listed here.
Class: Pathway map

[Valine/isoleucine biosynthesis, pyruvate => valine / 2-oxobutanoate => isoleucine (module M00019, complete in this genome)]
(1) Pyruvate => (S)-2-Acetolactate. (S)-2-Acetolactate + CO2 <=> 2 Pyruvate (R00226, EC 2.2.1.6). Catalysed by acetolactate synthase I/II/III large subunit: C7H62_0625; acetolactate synthase I/III small subunit: C7H62_0624.
(2) (S)-2-Acetolactate <=> 3-Hydroxy-3-methyl-2-oxobutanoic acid (R05071, EC 1.1.1.86). Catalysed by ketol-acid reductoisomerase: C7H62_0623.
(3) 3-Hydroxy-3-methyl-2-oxobutanoic acid => (R)-2,3-Dihydroxy-3-methylbutanoate. (R)-2,3-Dihydroxy-3-methylbutanoate + NADP+ <=> 3-Hydroxy-3-methyl-2-oxobutanoic acid + NADPH + H+ (R04440, EC 1.1.1.86). Catalysed by ketol-acid reductoisomerase: C7H62_0623.
Alternative to steps 2-3: (S)-2-Acetolactate => (R)-2,3-Dihydroxy-3-methylbutanoate. (R)-2,3-Dihydroxy-3-methylbutanoate + NADP+ <=> (S)-2-Acetolactate + NADPH + H+ (R04439, EC 1.1.1.86). Catalysed by ketol-acid reductoisomerase: C7H62_0623.
(4) (R)-2,3-Dihydroxy-3-methylbutanoate => 3-Methyl-2-oxobutanoic acid. (R)-2,3-Dihydroxy-3-methylbutanoate <=> 3-Methyl-2-oxobutanoic acid + H2O (R04441, EC 4.2.1.9). Catalysed by dihydroxy-acid dehydratase: C7H62_0626.
(5) 3-Methyl-2-oxobutanoic acid <=> L-Valine. L-Valine + 2-Oxoglutarate <=> 3-Methyl-2-oxobutanoic acid + L-Glutamate (R01214, EC 2.6.1.42). Catalysed by branched-chain amino acid aminotransferase: C7H62_0043, C7H62_1804.
(6) New starting compound: 2-Oxobutanoate => (S)-2-Aceto-2-hydroxybutanoate. Pyruvate + 2-Oxobutanoate <=> (S)-2-Aceto-2-hydroxybutanoate + CO2 (R08648, EC 2.2.1.6). Catalysed by acetolactate synthase I/II/III large subunit: C7H62_0625; acetolactate synthase I/III small subunit: C7H62_0624.
(7) (S)-2-Aceto-2-hydroxybutanoate <=> (R)-3-Hydroxy-3-methyl-2-oxopentanoate (R05069, EC 1.1.1.86). Catalysed by ketol-acid reductoisomerase: C7H62_0623.
(8) (R)-3-Hydroxy-3-methyl-2-oxopentanoate => (R)-2,3-Dihydroxy-3-methylpentanoate. (R)-2,3-Dihydroxy-3-methylpentanoate + NADP+ <=> (R)-3-Hydroxy-3-methyl-2-oxopentanoate + NADPH + H+ (R05068, EC 1.1.1.86). Catalysed by ketol-acid reductoisomerase: C7H62_0623.
(9) (R)-2,3-Dihydroxy-3-methylpentanoate => (S)-3-Methyl-2-oxopentanoic acid. (R)-2,3-Dihydroxy-3-methylpentanoate <=> (S)-3-Methyl-2-oxopentanoic acid + H2O (R05070, EC 4.2.1.9). Catalysed by dihydroxy-acid dehydratase: C7H62_0626.
(10) (S)-3-Methyl-2-oxopentanoic acid <=> L-Isoleucine. L-Isoleucine + 2-Oxoglutarate <=> (S)-3-Methyl-2-oxopentanoic acid + L-Glutamate (R02199, EC 2.6.1.42). Catalysed by branched-chain amino acid aminotransferase: C7H62_0043, C7H62_1804.

[Lysine biosynthesis, DAP aminotransferase pathway, aspartate => lysine (module M00527, complete in this genome)]
(1) L-Aspartate => 4-Phospho-L-aspartate. ATP + L-Aspartate <=> ADP + 4-Phospho-L-aspartate (R00480, EC 2.7.2.4). Catalysed by aspartate kinase: C7H62_0890, C7H62_1330; bifunctional aspartokinase / homoserine dehydrogenase 1: C7H62_0595, C7H62_2348.
(2) 4-Phospho-L-aspartate => L-Aspartate 4-semialdehyde. L-Aspartate 4-semialdehyde + Orthophosphate + NADP+ <=> 4-Phospho-L-aspartate + NADPH + H+ (R02291, EC 1.2.1.11). Catalysed by aspartate-semialdehyde dehydrogenase: C7H62_1153.
(3) L-Aspartate 4-semialdehyde => (2S,4S)-4-Hydroxy-2,3,4,5-tetrahydrodipicolinate. L-Aspartate 4-semialdehyde + Pyruvate <=> (2S,4S)-4-Hydroxy-2,3,4,5-tetrahydrodipicolinate + H2O (R10147, EC 4.3.3.7). Catalysed by 4-hydroxy-tetrahydrodipicolinate synthase: C7H62_2716.
(4) (2S,4S)-4-Hydroxy-2,3,4,5-tetrahydrodipicolinate => 2,3,4,5-Tetrahydrodipicolinate. 2,3,4,5-Tetrahydrodipicolinate + NAD+ + H2O <=> (2S,4S)-4-Hydroxy-2,3,4,5-tetrahydrodipicolinate + NADH + H+ (R04198, EC 1.17.1.8). Catalysed by 4-hydroxy-tetrahydrodipicolinate reductase: C7H62_0214. Alternatively: 2,3,4,5-Tetrahydrodipicolinate + NADP+ + H2O <=> (2S,4S)-4-Hydroxy-2,3,4,5-tetrahydrodipicolinate + NADPH + H+ (R04199, EC 1.17.1.8). Catalysed by 4-hydroxy-tetrahydrodipicolinate reductase: C7H62_0214.
(5) 2,3,4,5-Tetrahydrodipicolinate => LL-2,6-Diaminoheptanedioate. LL-2,6-Diaminoheptanedioate + 2-Oxoglutarate <=> 2,3,4,5-Tetrahydrodipicolinate + L-Glutamate + H2O (R07613, EC 2.6.1.83). Catalysed by LL-diaminopimelate aminotransferase: C7H62_0577.
(6) LL-2,6-Diaminoheptanedioate <=> meso-2,6-Diaminoheptanedioate (R02735, EC 5.1.1.7). Catalysed by diaminopimelate epimerase: C7H62_0008.
(7) meso-2,6-Diaminoheptanedioate => L-Lysine. meso-2,6-Diaminoheptanedioate <=> L-Lysine + CO2 (R00451, EC 4.1.1.20). Catalysed by diaminopimelate decarboxylase: C7H62_1822.

[Histidine biosynthesis, PRPP => histidine (module M00026, complete in this genome)]
(1) 5-Phospho-alpha-D-ribose 1-diphosphate => 1-(5-Phospho-D-ribosyl)-ATP. 1-(5-Phospho-D-ribosyl)-ATP + Diphosphate <=> ATP + 5-Phospho-alpha-D-ribose 1-diphosphate (R01071, EC 2.4.2.17). Catalysed by ATP phosphoribosyltransferase: C7H62_2485.
(2) 1-(5-Phospho-D-ribosyl)-ATP => Phosphoribosyl-AMP. 1-(5-Phospho-D-ribosyl)-ATP + H2O <=> Phosphoribosyl-AMP + Diphosphate (R04035, EC 3.6.1.31). Catalysed by phosphoribosyl-AMP cyclohydrolase / phosphoribosyl-ATP pyrophosphohydrolase: C7H62_2477.
(3) Phosphoribosyl-AMP => 5-(5-Phospho-D-ribosylaminoformimino)-1-(5-phosphoribosyl)-imidazole-4-carboxamide. Phosphoribosyl-AMP + H2O <=> 5-(5-Phospho-D-ribosylaminoformimino)-1-(5-phosphoribosyl)-imidazole-4-carboxamide (R04037, EC 3.5.4.19). Catalysed by phosphoribosyl-AMP cyclohydrolase / phosphoribosyl-ATP pyrophosphohydrolase: C7H62_2477.
(4) 5-(5-Phospho-D-ribosylaminoformimino)-1-(5-phosphoribosyl)-imidazole-4-carboxamide <=> N-(5'-Phospho-D-1'-ribulosylformimino)-5-amino-1-(5''-phospho-D-ribosyl)-4-imidazolecarboxamide (R04640, EC 5.3.1.16). Catalysed by phosphoribosylformimino-5-aminoimidazole carboxamide ribotide isomerase: C7H62_2479.
(5) N-(5'-Phospho-D-1'-ribulosylformimino)-5-amino-1-(5''-phospho-D-ribosyl)-4-imidazolecarboxamide => D-erythro-1-(Imidazol-4-yl)glycerol 3-phosphate. N-(5'-Phospho-D-1'-ribulosylformimino)-5-amino-1-(5''-phospho-D-ribosyl)-4-imidazolecarboxamide + L-Glutamine <=> D-erythro-1-(Imidazol-4-yl)glycerol 3-phosphate + 1-(5'-Phosphoribosyl)-5-amino-4-imidazolecarboxamide + L-Glutamate (R04558, EC 4.3.2.10). Catalysed by imidazole glycerol-phosphate synthase subunit HisF: C7H62_2478; imidazole glycerol-phosphate synthase subunit HisH: C7H62_2480.
(6) D-erythro-1-(Imidazol-4-yl)glycerol 3-phosphate => 3-(Imidazol-4-yl)-2-oxopropyl phosphate. D-erythro-1-(Imidazol-4-yl)glycerol 3-phosphate <=> 3-(Imidazol-4-yl)-2-oxopropyl phosphate + H2O (R03457, EC 4.2.1.19). Catalysed by imidazoleglycerol-phosphate dehydratase / histidinol-phosphatase: C7H62_2481.
(7) 3-(Imidazol-4-yl)-2-oxopropyl phosphate => L-Histidinol phosphate. L-Histidinol phosphate + 2-Oxoglutarate <=> 3-(Imidazol-4-yl)-2-oxopropyl phosphate + L-Glutamate (R03243, EC 2.6.1.9). Catalysed by histidinol-phosphate aminotransferase: C7H62_2483.
(8) L-Histidinol phosphate => L-Histidinol. L-Histidinol phosphate + H2O <=> L-Histidinol + Orthophosphate (R03013, EC 3.1.3.15). Catalysed by imidazoleglycerol-phosphate dehydratase / histidinol-phosphatase: C7H62_2481.
(9) L-Histidinol => L-Histidinal. L-Histidinol + NAD+ <=> L-Histidinal + NADH + H+ (R03012, EC 1.1.1.23). Catalysed by histidinol dehydrogenase: C7H62_2484.
(10) L-Histidinal => L-Histidine. L-Histidinal + H2O + NAD+ <=> L-Histidine + NADH + H+ (R01163, EC 1.1.1.23). Catalysed by histidinol dehydrogenase: C7H62_2484.

[Tryptophan biosynthesis, chorismate => tryptophan (module M00023, complete in this genome)]
(1) Chorismate => Anthranilate. Chorismate + Ammonia <=> Anthranilate + Pyruvate + H2O (R00985, EC 4.1.3.27). Catalysed by anthranilate synthase component I: C7H62_0324; anthranilate synthase component II: C7H62_0325. Alternatively: Chorismate + L-Glutamine <=> Anthranilate + Pyruvate + L-Glutamate (R00986, EC 4.1.3.27). Catalysed by anthranilate synthase component I: C7H62_0324; anthranilate synthase component II: C7H62_0325.
(2) Anthranilate => N-(5-Phospho-D-ribosyl)anthranilate. N-(5-Phospho-D-ribosyl)anthranilate + Diphosphate <=> Anthranilate + 5-Phospho-alpha-D-ribose 1-diphosphate (R01073, EC 2.4.2.18). Catalysed by anthranilate phosphoribosyltransferase: C7H62_0326.
(3) N-(5-Phospho-D-ribosyl)anthranilate <=> 1-(2-Carboxyphenylamino)-1-deoxy-D-ribulose 5-phosphate (R03509, EC 5.3.1.24). Catalysed by phosphoribosylanthranilate isomerase: C7H62_0328.
(4) 1-(2-Carboxyphenylamino)-1-deoxy-D-ribulose 5-phosphate => Indoleglycerol phosphate. 1-(2-Carboxyphenylamino)-1-deoxy-D-ribulose 5-phosphate <=> Indoleglycerol phosphate + CO2 + H2O (R03508, EC 4.1.1.48). Catalysed by indole-3-glycerol phosphate synthase: C7H62_0327.
(5) Indoleglycerol phosphate => L-Tryptophan. L-Serine + Indoleglycerol phosphate <=> L-Tryptophan + D-Glyceraldehyde 3-phosphate + H2O (R02722, EC 4.2.1.20). Catalysed by tryptophan synthase alpha chain: C7H62_0331; tryptophan synthase beta chain: C7H62_0329.

[Glycolysis, core module involving three-carbon compounds (module M00002, complete in this genome)]
(1) Glycerone phosphate <=> D-Glyceraldehyde 3-phosphate. D-Glyceraldehyde 3-phosphate <=> Glycerone phosphate (R01015, EC 5.3.1.1). Catalysed by triosephosphate isomerase (TIM): C7H62_1758.
(2) D-Glyceraldehyde 3-phosphate <=> 3-Phospho-D-glyceroyl phosphate. D-Glyceraldehyde 3-phosphate + Orthophosphate + NAD+ <=> 3-Phospho-D-glyceroyl phosphate + NADH + H+ (R01061, EC 1.2.1.12). Catalysed by glyceraldehyde 3-phosphate dehydrogenase (phosphorylating): C7H62_0010, C7H62_1617, C7H62_2395.
(3) 3-Phospho-D-glyceroyl phosphate <=> 3-Phospho-D-glycerate. ATP + 3-Phospho-D-glycerate <=> ADP + 3-Phospho-D-glyceroyl phosphate (R01512, EC 2.7.2.3). Catalysed by phosphoglycerate kinase: C7H62_1087.
(4) 3-Phospho-D-glycerate <=> 2-Phospho-D-glycerate. 2-Phospho-D-glycerate <=> 3-Phospho-D-glycerate (R01518, EC 5.4.2.12). Catalysed by 2,3-bisphosphoglycerate-independent phosphoglycerate mutase: C7H62_0431.
(5) 2-Phospho-D-glycerate <=> Phosphoenolpyruvate. 2-Phospho-D-glycerate <=> Phosphoenolpyruvate + H2O (R00658, EC 4.2.1.11). Catalysed by enolase 1/2/3: C7H62_1704.
(6) Phosphoenolpyruvate => Pyruvate. ATP + Pyruvate <=> ADP + Phosphoenolpyruvate (R00200, EC 2.7.1.40). Catalysed by pyruvate kinase: C7H62_1186.

[Threonine biosynthesis, aspartate => homoserine => threonine (module M00018, complete in this genome)]
(1) L-Aspartate => 4-Phospho-L-aspartate. Reaction R00480 (C7H62_0890, C7H62_1330, C7H62_0595, C7H62_2348), as in step 1 of module M00527.
(2) 4-Phospho-L-aspartate => L-Aspartate 4-semialdehyde. Reaction R02291 (C7H62_1153), as in step 2 of module M00527.
(3) L-Aspartate 4-semialdehyde => L-Homoserine. L-Homoserine + NAD+ <=> L-Aspartate 4-semialdehyde + NADH + H+ (R01773, EC 1.1.1.3). Catalysed by bifunctional aspartokinase / homoserine dehydrogenase 1: C7H62_0595, C7H62_2348. Alternatively: L-Homoserine + NADP+ <=> L-Aspartate 4-semialdehyde + NADPH + H+ (R01775, EC 1.1.1.3). Catalysed by bifunctional aspartokinase / homoserine dehydrogenase 1: C7H62_0595, C7H62_2348.
(4) L-Homoserine => O-Phospho-L-homoserine. ATP + L-Homoserine <=> ADP + O-Phospho-L-homoserine (R01771, EC 2.7.1.39). Catalysed by homoserine kinase: C7H62_2347.
(5) O-Phospho-L-homoserine => L-Threonine. O-Phospho-L-homoserine + H2O <=> L-Threonine + Orthophosphate (R01466, EC 4.2.3.1). Catalysed by threonine synthase: C7H62_2345.

[Pentose phosphate pathway, non-oxidative phase, fructose-6P => ribose-5P (module M00007, complete in this genome)]
(1) D-Fructose 6-phosphate + D-Glyceraldehyde 3-phosphate <=> D-Erythrose 4-phosphate + D-Xylulose 5-phosphate (R01067, EC 2.2.1.1). Catalysed by transketolase: C7H62_2015, C7H62_2016.
(2) D-Erythrose 4-phosphate + D-Fructose 6-phosphate <=> Sedoheptulose 7-phosphate + D-Glyceraldehyde 3-phosphate. Sedoheptulose 7-phosphate + D-Glyceraldehyde 3-phosphate <=> D-Erythrose 4-phosphate + D-Fructose 6-phosphate (R08575, EC 2.2.1.2). Catalysed by transaldolase: C7H62_2671.
(3) Sedoheptulose 7-phosphate + D-Glyceraldehyde 3-phosphate <=> D-Ribose 5-phosphate + D-Xylulose 5-phosphate (R01641, EC 2.2.1.1). Catalysed by transketolase: C7H62_2015, C7H62_2016.
(4) D-Xylulose 5-phosphate <=> D-Ribulose 5-phosphate. D-Ribulose 5-phosphate <=> D-Xylulose 5-phosphate (R01529, EC 5.1.3.1). Catalysed by ribulose-phosphate 3-epimerase: C7H62_0655.
(5) D-Ribulose 5-phosphate <=> D-Ribose 5-phosphate. D-Ribose 5-phosphate <=> D-Ribulose 5-phosphate (R01056, EC 5.3.1.6). Catalysed by ribose 5-phosphate isomerase B: C7H62_1109.

[Serine biosynthesis, glycerate-3P => serine (module M00020, complete in this genome)]
(1) 3-Phospho-D-glycerate <=> 3-Phosphonooxypyruvate. 3-Phospho-D-glycerate + NAD+ <=> 3-Phosphonooxypyruvate + NADH + H+ (R01513, EC 1.1.1.95). Catalysed by D-3-phosphoglycerate dehydrogenase / 2-oxoglutarate reductase: C7H62_1336, C7H62_2518.
(2) 3-Phosphonooxypyruvate <=> O-Phospho-L-serine. O-Phospho-L-serine + 2-Oxoglutarate <=> 3-Phosphonooxypyruvate + L-Glutamate (R04173, EC 2.6.1.52). Catalysed by phosphoserine aminotransferase: C7H62_2517.
(3) O-Phospho-L-serine => L-Serine. O-Phospho-L-serine + H2O <=> L-Serine + Orthophosphate (R00582, EC 3.1.3.3). Catalysed by phosphoserine phosphatase: C7H62_2408.

[Citrate cycle, first carbon oxidation, oxaloacetate => 2-oxoglutarate (module M00010, complete in this genome)]
(1) Oxaloacetate + Acetyl-CoA => Citrate. Citrate + CoA <=> Acetyl-CoA + H2O + Oxaloacetate (R00351, EC 2.3.3.1). Catalysed by citrate synthase: C7H62_1705.
(2) Citrate => Isocitrate. Citrate <=> cis-Aconitate + H2O (R01325, EC 4.2.1.3). Catalysed by aconitate hydratase: C7H62_2003; aconitate hydratase 2 / 2-methylisocitrate dehydratase: C7H62_2002. Then: Isocitrate <=> cis-Aconitate + H2O (R01900, EC 4.2.1.3). Catalysed by aconitate hydratase: C7H62_2003; aconitate hydratase 2 / 2-methylisocitrate dehydratase: C7H62_2002. Alternatively: Citrate <=> Isocitrate (R01324, EC 4.2.1.3). Catalysed by aconitate hydratase: C7H62_2003; aconitate hydratase 2 / 2-methylisocitrate dehydratase: C7H62_2002.
(3) Isocitrate => 2-Oxoglutarate. Isocitrate + NADP+ <=> Oxalosuccinate + NADPH + H+ (R01899, EC 1.1.1.42). Catalysed by isocitrate dehydrogenase: C7H62_2037. Then: Oxalosuccinate <=> 2-Oxoglutarate + CO2 (R00268, EC 1.1.1.42). Catalysed by isocitrate dehydrogenase: C7H62_2037. Alternatively: Isocitrate + NADP+ <=> 2-Oxoglutarate + CO2 + NADPH + H+ (R00267, EC 1.1.1.42). Catalysed by isocitrate dehydrogenase: C7H62_2037.

[Proline biosynthesis, glutamate => proline (module M00015, complete in this genome)]
(1) L-Glutamate => L-Glutamyl 5-phosphate. ATP + L-Glutamate <=> ADP + L-Glutamyl 5-phosphate (R00239, EC 2.7.2.11). Catalysed by glutamate 5-kinase: C7H62_0652.
(2) L-Glutamyl 5-phosphate => L-Glutamate 5-semialdehyde. L-Glutamate 5-semialdehyde + Orthophosphate + NADP+ <=> L-Glutamyl 5-phosphate + NADPH + H+ (R03313, EC 1.2.1.41). Catalysed by glutamate-5-semialdehyde dehydrogenase: C7H62_0653.
(3) L-Glutamate 5-semialdehyde => (S)-1-Pyrroline-5-carboxylate. L-Glutamate 5-semialdehyde <=> (S)-1-Pyrroline-5-carboxylate + H2O (R03314). Non-enzymatic.
(4) (S)-1-Pyrroline-5-carboxylate => L-Proline. L-Proline + NADP+ <=> (S)-1-Pyrroline-5-carboxylate + NADPH + H+ (R01251, EC 1.5.1.2). Catalysed by pyrroline-5-carboxylate reductase: C7H62_0607, C7H62_0651.

[Cysteine biosynthesis, homocysteine + serine => cysteine (module M00338, complete in this genome)]
(1) L-Serine + L-Homocysteine => L-Cystathionine. L-Serine + L-Homocysteine <=> L-Cystathionine + H2O (R01290, EC 4.2.1.22). Catalysed by cystathionine beta-synthase: C7H62_0282, C7H62_2555.
(2) L-Cystathionine => L-Cysteine. L-Cystathionine + H2O <=> L-Cysteine + Ammonia + 2-Oxobutanoate (R01001, EC 4.4.1.1). Catalysed by cystathionine gamma-lyase: C7H62_1251.

[Lysine biosynthesis, succinyl-DAP pathway, aspartate => lysine (module M00016, partly present)]
(1) L-Aspartate => 4-Phospho-L-aspartate. Reaction R00480 (C7H62_0890, C7H62_1330, C7H62_0595, C7H62_2348), as in step 1 of module M00527.
(2) 4-Phospho-L-aspartate => L-Aspartate 4-semialdehyde. Reaction R02291 (C7H62_1153), as in step 2 of module M00527.
(3) L-Aspartate 4-semialdehyde => (2S,4S)-4-Hydroxy-2,3,4,5-tetrahydrodipicolinate. Reaction R10147 (C7H62_2716), as in step 3 of module M00527.
(4) (2S,4S)-4-Hydroxy-2,3,4,5-tetrahydrodipicolinate => 2,3,4,5-Tetrahydrodipicolinate. Reaction R04198 (C7H62_0214), as in step 4 of module M00527. Alternatively: Reaction R04199 (C7H62_0214), as in step 4 of module M00527.
(5) 2,3,4,5-Tetrahydrodipicolinate => N-Succinyl-2-L-amino-6-oxoheptanedioate. Succinyl-CoA + 2,3,4,5-Tetrahydrodipicolinate + H2O <=> CoA + N-Succinyl-2-L-amino-6-oxoheptanedioate (R04365, EC 2.3.1.117). Catalysed by 2,3,4,5-tetrahydropyridine-2,6-dicarboxylate N-succinyltransferase: C7H62_1856.
(6) N-Succinyl-2-L-amino-6-oxoheptanedioate => N-Succinyl-LL-2,6-diaminoheptanedioate. N-Succinyl-LL-2,6-diaminoheptanedioate + 2-Oxoglutarate <=> N-Succinyl-2-L-amino-6-oxoheptanedioate + L-Glutamate (R04475, EC 2.6.1.17). Catalysed by acetylornithine/N-succinyldiaminopimelate aminotransferase: C7H62_0606, C7H62_1868.
(7) N-Succinyl-LL-2,6-diaminoheptanedioate => LL-2,6-Diaminoheptanedioate. Reaction R02734.
(8) LL-2,6-Diaminoheptanedioate => meso-2,6-Diaminoheptanedioate. Reaction R02735 (C7H62_0008), as in step 6 of module M00527.
(9) meso-2,6-Diaminoheptanedioate => L-Lysine. Reaction R00451 (C7H62_1822), as in step 7 of module M00527.

[Methionine biosynthesis, aspartate => homoserine => methionine (module M00017, partly present)]
(1) L-Aspartate => 4-Phospho-L-aspartate. Reaction R00480 (C7H62_0890, C7H62_1330, C7H62_0595, C7H62_2348), as in step 1 of module M00527.
(2) 4-Phospho-L-aspartate => L-Aspartate 4-semialdehyde. Reaction R02291 (C7H62_1153), as in step 2 of module M00527.
(3) L-Aspartate 4-semialdehyde => L-Homoserine. Reaction R01773 (C7H62_0595, C7H62_2348), as in step 3 of module M00018. Alternatively: Reaction R01775 (C7H62_0595, C7H62_2348), as in step 3 of module M00018.
(4) L-Homoserine => O-Succinyl-L-homoserine. Reaction R01777.
(5) O-Succinyl-L-homoserine => L-Cystathionine. Reaction R03260.
(6) From the product of step 3: L-Homoserine => O-Phospho-L-homoserine. Reaction R01771 (C7H62_2347), as in step 4 of module M00018.
(7) O-Phospho-L-homoserine => L-Cystathionine. Reaction R13363.
(8) L-Cystathionine => L-Homocysteine. L-Cystathionine + H2O <=> L-Homocysteine + Ammonia + Pyruvate (R01286, EC 4.4.1.13). Catalysed by cysteine-S-conjugate beta-lyase: C7H62_2057.
(9) L-Homocysteine => L-Methionine. 5-Methyltetrahydrofolate + L-Homocysteine <=> Tetrahydrofolate + L-Methionine (R00946, EC 2.1.1.13). Catalysed by 5-methyltetrahydrofolate--homocysteine methyltransferase: C7H62_0584, C7H62_0585.

[Arginine biosynthesis, glutamate => acetylcitrulline => arginine (module M00845, partly present)]
(1) L-Glutamate => N-Acetyl-L-glutamate. Reaction R00259.
(2) N-Acetyl-L-glutamate => N-Acetyl-L-glutamate 5-phosphate. ATP + N-Acetyl-L-glutamate <=> ADP + N-Acetyl-L-glutamate 5-phosphate (R02649, EC 2.7.2.8). Catalysed by acetylglutamate kinase: C7H62_0604.
(3) N-Acetyl-L-glutamate 5-phosphate => N-Acetyl-L-glutamate 5-semialdehyde. N-Acetyl-L-glutamate 5-semialdehyde + Orthophosphate + NADP+ <=> N-Acetyl-L-glutamate 5-phosphate + NADPH + H+ (R03443, EC 1.2.1.38). Catalysed by N-acetyl-gamma-glutamyl-phosphate reductase: C7H62_0608.
(4) N-Acetyl-L-glutamate 5-semialdehyde => N-Acetylornithine. N-Acetylornithine + 2-Oxoglutarate <=> N-Acetyl-L-glutamate 5-semialdehyde + L-Glutamate (R02283, EC 2.6.1.11). Catalysed by acetylornithine/N-succinyldiaminopimelate aminotransferase: C7H62_0606, C7H62_1868.
(5) N-Acetylornithine + Carbamoyl phosphate => N-Acetyl-L-citrulline. Reaction R07245.
(6) N-Acetyl-L-citrulline => L-Citrulline. N-Acetyl-L-citrulline + H2O <=> Acetate + L-Citrulline (R09107, EC 3.5.1.16). Catalysed by acetylornithine deacetylase: C7H62_0603.
(7) L-Citrulline + L-Aspartate => N-(L-Arginino)succinate. ATP + L-Citrulline + L-Aspartate <=> AMP + Diphosphate + N-(L-Arginino)succinate (R01954, EC 6.3.4.5). Catalysed by argininosuccinate synthase: C7H62_0609.
(8) N-(L-Arginino)succinate => L-Arginine + Fumarate. N-(L-Arginino)succinate <=> Fumarate + L-Arginine (R01086, EC 4.3.2.1). Catalysed by argininosuccinate lyase: C7H62_0602.

[Shikimate pathway, phosphoenolpyruvate + erythrose-4P => chorismate (module M00022, partly present)]
(1) Phosphoenolpyruvate + D-Erythrose 4-phosphate => 2-Dehydro-3-deoxy-D-arabino-heptonate 7-phosphate. Reaction R01826.
(2) 2-Dehydro-3-deoxy-D-arabino-heptonate 7-phosphate => 3-Dehydroquinate. 2-Dehydro-3-deoxy-D-arabino-heptonate 7-phosphate <=> 3-Dehydroquinate + Orthophosphate (R03083, EC 4.2.3.4). Catalysed by 3-dehydroquinate synthase: C7H62_2504.
(3) 3-Dehydroquinate => 3-Dehydroshikimate. 3-Dehydroquinate <=> 3-Dehydroshikimate + H2O (R03084, EC 4.2.1.10). Catalysed by 3-dehydroquinate dehydratase II: C7H62_2285.
(4) 3-Dehydroshikimate => Shikimate. Reaction R02413.
(5) Shikimate => Shikimate 3-phosphate. ATP + Shikimate <=> ADP + Shikimate 3-phosphate (R02412, EC 2.7.1.71). Catalysed by shikimate kinase: C7H62_2010.
(6) Shikimate 3-phosphate => 5-O-(1-Carboxyvinyl)-3-phosphoshikimate. Phosphoenolpyruvate + Shikimate 3-phosphate <=> Orthophosphate + 5-O-(1-Carboxyvinyl)-3-phosphoshikimate (R03460, EC 2.5.1.19). Catalysed by 3-phosphoshikimate 1-carboxyvinyltransferase: C7H62_0566.
(7) 5-O-(1-Carboxyvinyl)-3-phosphoshikimate => Chorismate. 5-O-(1-Carboxyvinyl)-3-phosphoshikimate <=> Chorismate + Orthophosphate (R01714, EC 4.2.3.5). Catalysed by chorismate synthase: C7H62_2415.

[Phenylalanine biosynthesis, chorismate => phenylpyruvate => phenylalanine (module M00024, partly present)]
(1) Chorismate <=> Prephenate (R01715, EC 5.4.99.5). Catalysed by chorismate mutase: C7H62_0575.
(2) Prephenate => Phenylpyruvate. Prephenate <=> Phenylpyruvate + H2O + CO2 (R01373, EC 4.2.1.51). Catalysed by prephenate dehydratase: C7H62_0578.
(3) Phenylpyruvate => L-Phenylalanine. L-Phenylalanine + 2-Oxoglutarate <=> Phenylpyruvate + L-Glutamate (R00694, EC 2.6.1.1, 2.6.1.9). Catalysed by aspartate aminotransferase: C7H62_0635, C7H62_1626; histidinol-phosphate aminotransferase: C7H62_2483.

[Tyrosine biosynthesis, chorismate => HPP => tyrosine (module M00025, partly present)]
(1) Chorismate => Prephenate. Reaction R01715 (C7H62_0575), as in step 1 of module M00024.
(2) Prephenate => 3-(4-Hydroxyphenyl)pyruvate. Prephenate + NAD+ <=> 3-(4-Hydroxyphenyl)pyruvate + CO2 + NADH + H+ (R01728, EC 1.3.1.12). Catalysed by prephenate dehydrogenase: C7H62_0576.
(3) 3-(4-Hydroxyphenyl)pyruvate => L-Tyrosine. L-Tyrosine + 2-Oxoglutarate <=> 3-(4-Hydroxyphenyl)pyruvate + L-Glutamate (R00734, EC 2.6.1.1, 2.6.1.9). Catalysed by aspartate aminotransferase: C7H62_0635, C7H62_1626; histidinol-phosphate aminotransferase: C7H62_2483.

[Isoleucine biosynthesis, pyruvate => 2-oxobutanoate (module M00535, partly present)]
(1) Pyruvate => (R)-2-Methylmalate. Reaction R07399.
(2) (R)-2-Methylmalate => 2-Methylmaleate. (R)-2-Methylmalate <=> 2-Methylmaleate + H2O (R03896, EC 4.2.1.35). Catalysed by 3-isopropylmalate/(R)-2-methylmalate dehydratase large subunit: C7H62_0599; 3-isopropylmalate/(R)-2-methylmalate dehydratase small subunit: C7H62_0600.
(3) 2-Methylmaleate => D-erythro-3-Methylmalate. 2-Methylmaleate + H2O <=> D-erythro-3-Methylmalate (R03898, EC 4.2.1.35). Catalysed by 3-isopropylmalate/(R)-2-methylmalate dehydratase large subunit: C7H62_0599; 3-isopropylmalate/(R)-2-methylmalate dehydratase small subunit: C7H62_0600.
(4) D-erythro-3-Methylmalate => 2-Oxobutanoate. 2-Oxobutanoate + CO2 + NADH + H+ <=> D-erythro-3-Methylmalate + NAD+ (R00994, EC 1.1.1.85). Catalysed by 3-isopropylmalate dehydrogenase: C7H62_0601.

[Formaldehyde assimilation, ribulose monophosphate pathway (module M00345, partly present)]
(1) D-Ribulose 5-phosphate + Formaldehyde <=> D-arabino-Hex-3-ulose 6-phosphate. Reaction R05338.
(2) D-arabino-Hex-3-ulose 6-phosphate <=> D-Fructose 6-phosphate. Reaction R05339.
(3) D-Fructose 6-phosphate <=> D-Fructose 1,6-bisphosphate. ATP + D-Fructose 6-phosphate <=> ADP + D-Fructose 1,6-bisphosphate (R00756, EC 2.7.1.11). Catalysed by 6-phosphofructokinase 1: C7H62_2394.
(4) D-Fructose 1,6-bisphosphate <=> D-Glyceraldehyde 3-phosphate. D-Fructose 1,6-bisphosphate <=> Glycerone phosphate + D-Glyceraldehyde 3-phosphate (R01068, EC 4.1.2.13). Catalysed by fructose-bisphosphate aldolase, class II: C7H62_0646.

[Further reactions]
L-Threonine => 2-Oxobutanoate. L-Threonine <=> 2-Oxobutanoate + Ammonia (R00996, EC 4.3.1.19). Catalysed by threonine dehydratase: C7H62_0622.
L-Methionine => S-Adenosyl-L-methionine. Orthophosphate + Diphosphate + S-Adenosyl-L-methionine <=> ATP + L-Methionine + H2O (R00177, EC 2.5.1.6). Catalysed by S-adenosylmethionine synthetase: C7H62_0632.
N-Acetylornithine => L-Ornithine. N-Acetylornithine + H2O <=> Acetate + L-Ornithine (R00669, EC 3.5.1.16). Catalysed by acetylornithine deacetylase: C7H62_0603.
L-Arogenate => L-Phenylalanine. L-Arogenate <=> L-Phenylalanine + H2O + CO2 (R00691, EC 4.2.1.51). Catalysed by prephenate dehydratase: C7H62_0578.
L-Serine => O-Acetyl-L-serine. L-Serine + Acetyl-CoA <=> O-Acetyl-L-serine + CoA (R00586, EC 2.3.1.30). Catalysed by serine O-acetyltransferase: C7H62_0587, C7H62_1967.
D-Ribose 5-phosphate => 5-Phospho-alpha-D-ribose 1-diphosphate. ATP + D-Ribose 5-phosphate <=> AMP + 5-Phospho-alpha-D-ribose 1-diphosphate (R01049, EC 2.7.6.1). Catalysed by ribose-phosphate pyrophosphokinase: C7H62_1348.
Pyruvate => Oxaloacetate. ATP + Pyruvate + HCO3- <=> ADP + Orthophosphate + Oxaloacetate (R00344, EC 6.4.1.1). Catalysed by pyruvate carboxylase subunit A: C7H62_2252.
3-Methyl-2-oxobutanoic acid => alpha-Isopropylmalate. alpha-Isopropylmalate + CoA <=> Acetyl-CoA + 3-Methyl-2-oxobutanoic acid + H2O (R01213, EC 2.3.3.13). Catalysed by 2-isopropylmalate synthase: C7H62_0598.
alpha-Isopropylmalate => (2R,3S)-3-Isopropylmalate. (2R,3S)-3-Isopropylmalate <=> alpha-Isopropylmalate (R10170, EC 4.2.1.33). Catalysed by 3-isopropylmalate/(R)-2-methylmalate dehydratase large subunit: C7H62_0599; 3-isopropylmalate/(R)-2-methylmalate dehydratase small subunit: C7H62_0600.
(2R,3S)-3-Isopropylmalate => 4-Methyl-2-oxopentanoate. (2R,3S)-3-Isopropylmalate + NAD+ <=> 4-Methyl-2-oxopentanoate + CO2 + NADH + H+ (R10052, EC 1.1.1.85). Catalysed by 3-isopropylmalate dehydrogenase: C7H62_0601.
L-Aspartate <=> Oxaloacetate. L-Aspartate + 2-Oxoglutarate <=> Oxaloacetate + L-Glutamate (R00355, EC 2.6.1.1). Catalysed by aspartate aminotransferase: C7H62_0635, C7H62_1626.
L-Aspartate => L-Asparagine. ATP + L-Aspartate + L-Glutamine + H2O <=> AMP + Diphosphate + L-Asparagine + L-Glutamate (R00578, EC 6.3.5.4). Catalysed by asparagine synthase (glutamine-hydrolysing): C7H62_1727.
L-Glutamate => L-Glutamine. ATP + L-Glutamate + Ammonia <=> ADP + Orthophosphate + L-Glutamine (R00253, EC 6.3.1.2). Catalysed by glutamine synthetase: C7H62_1766, C7H62_1767.
L-Glutamine => L-Glutamate. 2 L-Glutamate + NADP+ <=> L-Glutamine + 2-Oxoglutarate + NADPH + H+ (R00114, EC 1.4.1.13). Catalysed by glutamate synthase (NADPH) large chain: C7H62_0628; glutamate synthase (NADPH) small chain: C7H62_0627.
L-Threonine <=> Glycine. L-Threonine <=> Glycine + Acetaldehyde (R00751, EC 4.1.2.48). Catalysed by threonine aldolase: C7H62_2559.
Glycine <=> L-Serine. 5,10-Methylenetetrahydrofolate + Glycine + H2O <=> Tetrahydrofolate + L-Serine (R00945, EC 2.1.2.1). Catalysed by glycine hydroxymethyltransferase: C7H62_2677.
L-Serine => Pyruvate. L-Serine <=> Pyruvate + Ammonia (R00220, EC 4.3.1.17, 4.3.1.19). Catalysed by L-serine dehydratase: C7H62_2619; threonine dehydratase: C7H62_0622.
(S)-1-Pyrroline-5-carboxylate => L-Proline. L-Proline + NAD+ <=> (S)-1-Pyrroline-5-carboxylate + NADH + H+ (R01248, EC 1.5.1.2). Catalysed by pyrroline-5-carboxylate reductase: C7H62_0607, C7H62_0651.
L-Phenylalanine => L-Tyrosine. Tetrahydrobiopterin + L-Phenylalanine + Oxygen <=> Dihydrobiopterin + L-Tyrosine + H2O (R01795, EC 1.14.16.1). Catalysed by phenylalanine-4-hydroxylase: C7H62_1594.
O-Acetyl-L-serine => S-Sulfo-L-cysteine. O-Acetyl-L-serine + Thiosulfate <=> S-Sulfo-L-cysteine + Acetate (R03132, EC 2.5.1.144). Catalysed by S-sulfo-L-cysteine synthase (O-acetyl-L-serine-dependent): C7H62_0586.
L-Histidinol => L-Histidine. L-Histidinol + 2 NAD+ + H2O <=> L-Histidine + 2 NADH + 2 H+ (R01158, EC 1.1.1.23). Catalysed by histidinol dehydrogenase: C7H62_2484.
L-Leucine <=> 4-Methyl-2-oxopentanoate. L-Leucine + 2-Oxoglutarate <=> 4-Methyl-2-oxopentanoate + L-Glutamate (R01090, EC 2.6.1.42). Catalysed by branched-chain amino acid aminotransferase: C7H62_0043, C7H62_1804.

[Modules complete in this genome]
Lysine biosynthesis, DAP aminotransferase pathway, aspartate => lysine (M00527)
Valine/isoleucine biosynthesis, pyruvate => valine / 2-oxobutanoate => isoleucine (M00019)
Serine biosynthesis, glycerate-3P => serine (M00020)
Tryptophan biosynthesis, chorismate => tryptophan (M00023)
Histidine biosynthesis, PRPP => histidine (M00026)
Cysteine biosynthesis, homocysteine + serine => cysteine (M00338)
Citrate cycle, first carbon oxidation, oxaloacetate => 2-oxoglutarate (M00010)
Glycolysis, core module involving three-carbon compounds (M00002)
PRPP biosynthesis, ribose-5P => PRPP (M00005)
Pentose phosphate pathway, non-oxidative phase, fructose-6P => ribose-5P (M00007)
Proline biosynthesis, glutamate => proline (M00015)
Threonine biosynthesis, aspartate => homoserine => threonine (M00018)
Isoleucine biosynthesis, threonine => 2-oxobutanoate => isoleucine (M00570)
Leucine biosynthesis, 2-oxoisovalerate => 2-oxoisocaproate (M00432)
